Fructose and mannose metabolism in an organism or community that the file does not name
Subsystem of MegaModel for ASV00012 from 7 GCFs (ModelSEED/ProjectNotebooks), a genome-scale metabolic model of an organism or community that the file does not name. It holds 4 reactions and 16 genes.
The model file names no subsystems; reactions are grouped by the subsystem or pathway that their identifiers have in BiGG, VMH, KEGG or MetaCyc, so a group may be only a fragment of its pathway.

1. D-Fructose 1-Phosphate D-Glyceraldehyde-3-Phosphate-Lyase (FBA2), EC 4.1.2.13
   D-Fructose 1-phosphate <=> Dihydroxyacetone phosphate + D-Glyceraldehyde  (cytosol)
   Genes: HMPREF0981_RS15965 or HMPREF0981_RS15555 or HMPREF0981_RS01670 or HMPREF0981_RS02305 or HMPREF0981_RS14040 or HMPREF0981_RS05590 or HMPREF0981_RS21645 or HMPREF0981_RS01675 or HMPREF0981_RS06435 or HMPREF0981_RS17750 or HMPREF0981_RS00505 or HMPREF0981_RS15910

2. Alpha-galactosidase (EC 3.2.1.22) (MANA4)
   mannotriose (beta-1,4) + H2O <=> D-Galactose + Melibiose  (cytosol)
   Genes: HMPREF0981_RS05390

3. D-Sorbitol Dehydrogenase (D-Fructose Producing) (SBTD_D2), EC 1.1.1.14, 1.1.1.15
   D-glucitol + NAD+ => D-Fructose + H+ + NADH  (cytosol)
   Genes: HMPREF0981_RS00465 or HMPREF0981_RS00500

4. L-sorbose 1-phosphate reductase (SRBL1PR), EC 1.1.1.-
   L-Sorbose 1-phosphate + NADPH <=> NADP+ + D-Sorbitol 6-phosphate  (cytosol)
   Genes: HMPREF0981_RS18155